Exchange and demand reactions in an organism or community that the file does not name
Subsystem of bin.8.strict (franciscozorrilla/metaGEM), a genome-scale metabolic model of an organism or community that the file does not name. It holds 82 reactions.

Boundary reactions, extracellular space, both ways: (S)-Propane-1,2-diol; H2O; H+; 3-Phospho-D-glycerate; 4-Aminobenzoate; L-Alanine; Chloride; Dextrin; Starch; L-Arabinose; Acetaldehyde; Acetate; Phosphate; Riboflavin; Adenosine; Ammonium; L-Asparagine; L-Serine; L-Threonine; L-Arginine; AMP; Cys-Gly; Maltose; Fe3+; L-Lysine; L-Phenylalanine; Potassium; L-Proline; Benzoate; Calcium; Citrate; Magnesium; Mn2+; Co2+; Zinc; Formate; CMP; CO2; Coenzyme A; Cu2+; O2; Deoxyadenosine; Fe2+; Folate; D-Fructose; Fumarate; D-Glucuronate; Beta-1,3/1,4-glucan (Barley, n=6, Glc beta1->3,4 Glc); Beta-1,3/1,4-glucan (Barley, n=4, Glc beta1->3,4 Glc); D-Glyceraldehyde; Glycolate; Glycogen; Glycerol; GMP; Hydrogen sulfide; Protoheme; L-Histidine; L-Isoleucine; Myo-Inositol; Alpha L Arabinan; Lactose; Laminaribiose; Maltoheptaose; Melibiose; L-Methionine; Undecaprenyl-diphospho-N-acetylmuramoyl-(N-acetylglucosamine)-L-ala-D-glu-meso-2,6-diaminopimeloyl-D-ala-D-ala; NMN; Phthiocerol dimycocerosate A (Mtb); Phosphonate; Quinate; Sulfate; L-Tryptophan; L-Tyrosine; Raffinose; Sulfur; Sucrose; Thiamin; Xylotriose; D-Xylose; Xylobiose.

Boundary reactions, cytosol, leaves the system: Heme O.

Boundary reactions, extracellular space, leaves the system: Uracil.